Cholesterol metabolism in Staphylococcus epidermidis NIHLM018
Subsystem of AGORA2 Staphylococcus epidermidis NIHLM018, a genome-scale metabolic model of Staphylococcus epidermidis NIHLM018, version 2.01. It holds 4 reactions and 4 genes.

reaction | equation | compartment | EC | gene rule | PMID
DMATT: Dimethylallyltranstransferase | Dimethylallyl diphosphate + Isopentenyl diphosphate => Geranyl diphosphate + Diphosphate | cytosol | 2.5.1.1 | unknown gene and HMPREF9979_RS08995 and unknown genes | -
GRTT: Geranyltranstransferase | Geranyl diphosphate + Isopentenyl diphosphate => Farnesyl diphosphate + Diphosphate | cytosol | 2.5.1.10 | unknown genes and HMPREF9979_RS08995 and unknown gene) or HMPREF9979_RS08995 | -
FRTT: Farnesyltranstransferase | Farnesyl diphosphate + Isopentenyl diphosphate => 2-trans,6-trans,10-trans-geranylgeranyl diphosphate(3-) + Diphosphate | cytosol | 2.5.1.29 | HMPREF9979_RS09200 or HMPREF9979_RS09190 | -
FT: Farnesyltranstransferase (Trans, Trans, Cis-Geranylgeranyl Diphosphate-Generating) | Farnesyl diphosphate + Isopentenyl diphosphate => Diphosphate + trans,trans,cis-Geranylgeranyl diphosphate | cytosol | 2.5.1.- | HMPREF9979_RS07260 | -

Genes: HMPREF9979_RS08995, HMPREF9979_RS09200, HMPREF9979_RS09190, HMPREF9979_RS07260